# Cardiolipin Biosynthesis CL(a-13:0/14:0/18:0/25:0) (SMP0230612)

Organism: Homo sapiens
Category: Metabolite Pathway / Metabolic

## Summary
Cardiolipin (CL) is an important component of the inner mitochondrial membrane where it constitutes about 20% of the total lipid composition. It is essential for the optimal function of numerous enzymes that are involved in mitochondrial energy metabolism (Wikipedia). Cardiolipin biosynthesis occurs mainly in the mitochondria, but there also exists an alternative synthesis route for CDP-diacylglycerol that takes place in the endoplasmic reticulum. This second route may supplement this pathway. All membrane-localized enzymes are coloured dark green in the image. First, dihydroxyacetone phosphate (or glycerone phosphate) from glycolysis is used by the cytosolic enzyme glycerol-3-phosphate dehydrogenase [NAD(+)] to synthesize sn-glycerol 3-phosphate. Second, the mitochondrial outer membrane enzyme glycerol-3-phosphate acyltransferase esterifies an acyl-group to the sn-1 position of sn-glycerol 3-phosphate to form 1-acyl-sn-glycerol 3-phosphate (lysophosphatidic acid or LPA). Third, the enzyme 1-acyl-sn-glycerol-3-phosphate acyltransferase converts LPA into phosphatidic acid (PA or 1,2-diacyl-sn-glycerol 3-phosphate) by esterifying an acyl-group to the sn-2 position of the glycerol backbone. PA is then transferred to the inner mitochondrial membrane to continue cardiolipin synthesis. Fourth, magnesium-dependent phosphatidate cytidylyltransferase catalyzes the conversion of PA into CDP-diacylglycerol. Fifth, CDP-diacylglycerol--glycerol-3-phosphate 3-phosphatidyltransferase synthesizes phosphatidylglycerophosphate (PGP). Sixth, phosphatidylglycerophosphatase and protein-tyrosine phosphatase dephosphorylates PGP to form phosphatidylglycerol (PG). Last, cardiolipin synthase catalyzes the synthesis of cardiolipin by transferring a phosphatidyl group from a second CDP-diacylglycerol to PG. It requires a divalent metal cation cofactor.

## Reactions among these elements
1. Dihydroxyacetone phosphate + NADH => Glycerol 3-phosphate + NAD; catalyst: Glycerol-3-phosphate dehydrogenase [NAD(+)], cytoplasmic (GPD1)
2. Anteisotridecanoyl-CoA + Glycerol 3-phosphate => Coenzyme A + LysoPA(a-13:0/0:0); catalyst: Glycerol-3-phosphate acyltransferase (GPAM)

## Proteins
Glycerol-3-phosphate dehydrogenase [NAD(+)], cytoplasmic (GPD1, P21695); 1-Acyl-sn-glycerol-3-phosphate acyltransferase epsilon (AGPAT5, Q9NUQ2); Phosphatidate cytidylyltransferase 2 (CDS2, O95674); CDP-diacylglycerol--glycerol-3-phosphate 3-phosphatidyltransferase, mitochondrial (PGS1, Q32NB8); Phosphatidylglycerophosphatase and protein-tyrosine phosphatase 1 (PTPMT1, Q8WUK0); Cardiolipin synthase (CRLS1, Q9UJA2); Glycerol-3-phosphate acyltransferase

## Genes in the diagram
GPAM

## Metabolites
Anteisotridecanoyl-CoA; CDP-DG(18:0/25:0); Coenzyme A; Cytidine monophosphate; Cytidine triphosphate; Dihydroxyacetone phosphate; Glycerol 3-phosphate; Hydrogen Ion; LysoPA(a-13:0/0:0); NAD; NADH; PG(16:0/16:0); Phosphate; Pyrophosphate; Tetradecanoyl-CoA ; Water

## References
PMID 16678169, PMID 21173190, PMID 22409430, PMID 16460752, PMID 24549054, PMID 7772607, PMID 14702039, PMID 17974005